Pathway: ABC transporters - Pseudomonas aeruginosa PAO1
KEGG pathway pae02010
Organism: Pseudomonas aeruginosa PAO1 (Prokaryotes > Bacteria > other Gammaproteobacteria > Pseudomonas)
Projected from a reference pathway through KEGG orthologs, so not all of it need apply to this organism.
Class: Environmental Information Processing > Membrane transport

The ATP-binding cassette (ABC) transporters form one of the largest known protein families, and are widespread in bacteria, archaea, and eukaryotes. They couple ATP hydrolysis to active transport of a wide variety of substrates such as ions, sugars, lipids, sterols, peptides, proteins, and drugs. The structure of a prokaryotic ABC transporter usually consists of three components; typically two integral membrane proteins each having six transmembrane segments, two peripheral proteins that bind and hydrolyze ATP, and a periplasmic (or lipoprotein) substrate-binding protein. Many of the genes for the three components form operons as in fact observed in many bacterial and archaeal genomes. On the other hand, in a typical eukaryotic ABC transporter, the membrane spanning protein and the ATP-binding protein are fused, forming a multi-domain protein with the membrane-spanning domain (MSD) and the nucleotide-binding domain (NBD).

Interactions and regulation (reference wiring, genes placed by orthology)
  Sulfate/Thiosulfate is linked to the complex of cysA + cysW + cysT + cysP (relation type not given).
  Orthophosphate is linked to the complex of pstB + pstA + pstC + pstS/PA2548 [pstS] (relation type not given).
  L-Lysine/L-Arginine/L-Ornithine is linked to the complex of hisQ + hisM + hisP (relation type not given).
  Orthophosphoric monoester is linked to the complex of phnC/PA3314 [phnC] + phnE/PA3315 [phnE]/PA3316 [phnE] + PA3313 [phnD]/PA3383 [phnD] (relation type not given).
  L-Histidine is linked to the complex of hisP + hisQ + hisM + hisJ (relation type not given).
  Lipopolysaccharide is linked to the complex of wzt/PA1386 [wzt] + wzm/PA2678 [wzm] (relation type not given).
  Taurine is linked to the complex of PA3937 [tauB] + PA3936 [tauC] + PA3938 [tauA] (relation type not given).
  Alkanesulfonate is linked to the complex of PA3442 [ssuB] group (PA3442 [ssuB], PA0184 [ssuB], PA3447 [ssuB], PA2308 [ssuB], PA2294 [ssuB]) + PA3443 [ssuC] group (PA3443 [ssuC], PA3448 [ssuC], PA0185 [ssuC], PA2307 [ssuC], PA2295 [ssuC]) + PA3449 [ssuA] group (PA3449 [ssuA], PA2595 [ssuA], PA2594 [ssuA], PA3445 [ssuA], PA0186 [ssuA], PA2596 [ssuA], PA2599 [ssuA], PA2309 [ssuA], PA2296 [ssuA]) (relation type not given).
  L-Glutamate/L-Aspartate is linked to the complex of PA1339 [gltL] + PA1341 [gltJ] + PA1340 [gltK] + PA1342 [gltI] (relation type not given).
  Spermidine/Putrescine is linked to the complex of potA/PA0206 [potA]/PA0326 [potA] + potB/PA0325 [potB]/PA0205 [potB] + potC/PA0324 [potC]/PA0204 [potC] + potD/PA0323 [potD]/PA0203 [potD] (relation type not given).
  Fe3+ is linked to the complex of PA3538 [afuC] + hitB/PA5216 [afuB] + hitA/PA5217 [afuA] (relation type not given).
  Molybdate is linked to the complex of modC + modB + modA (relation type not given).
  L-Cystine is linked to the complex of PA0313 [tcyB] + PA0314 [tcyA] (relation type not given).
  L-Amino acid is linked to PA3858 [aapJ] (relation type not given).
  Lipoprotein is linked to the complex of PA2987 [lolD] + PA2986 [lolC_E_F]/PA2988 [lolC_E_F] (relation type not given).
  Putrescine is linked to the complex of spuH + spuF + spuD group (spuD, spuE, PA1410 [potF], PA2711 [potF], PA2592 [potF], PA0295 [potF]) + spuG (relation type not given).
  L-Arginine/L-Ornithine is linked to the complex of aotP + aotQ + aotM + aotJ/PA3865 [aotJ] (relation type not given).
  Lipopolysaccharide is linked to the complex of PA4461 [lptB] + PA3827 [lptG] + PA3828 [lptF] (relation type not given).
  Heme is linked to the complex of ccmA + ccmB + ccmC (relation type not given).
  Maltose/Maltodextrin is linked to PA2341 [malK]/PA3187 [msmX] (relation type not given).
  Betaine/Choline/L-Proline is linked to the complex of PA5094 [proV]/PA5376 [proV] + PA5095 [proW]/PA5377 [proW] + PA5096 [proX] group (PA5096 [proX], PA0030 [proX], PA5103 [proX], PA5378 [proX], PA5388 [proX], PA3236 [proX]) (relation type not given).
  Betaine/Choline/L-Proline is linked to the complex of PA3891 [opuA] + PA3890 [opuBD]/PA3888 [opuBD] + PA3889 [opuC] (relation type not given).
  Galactose oligosaccharide/Cyclomaltodextrin/Maltodextrin is linked to PA2341 [malK]/PA3187 [msmX] (relation type not given).
  Hydroxyproline is linked to the complex of PA1260 [lhpP] + PA1258 [lhpM] + PA1256 [lhpO] + PA1257 [lhpN] (relation type not given).
  L-Lysine/L-Arginine/L-Ornithine is linked to the complex of PA5154 [putative lysine/arginine/ornithine/histidine/octopine transport system permease protein] + PA5152 [putative lysine/arginine/ornithine/histidine/octopine transport system ATP-binding protein] + PA5155 [putative lysine/arginine/ornithine/histidine/octopine transport system permease protein] + PA5153 [putative lysine/arginine/ornithine/histidine/octopine transport system substrate-binding protein] (relation type not given).
  L-Valine/L-Leucine/L-Isoleucine is linked to the complex of braG/PA4909 [livF] + braF/PA4910 [livG] + braE/PA4911 [livM] + braD/PA4912 [livH] + braC/amiC/PA4913 [livK] (relation type not given).
  Melibiose/Raffinose/Isomaltotriose is linked to PA3187 [msmX] (relation type not given).
  Mannitol/D-Sorbitol is linked to the complex of PA2341 [malK]/PA3187 [msmX] + PA2340 [smoG] + PA2339 [smoF] + PA2338 [smoE] (relation type not given).
  D-Methionine is linked to the complex of PA5503 [metN]/PA2350 [metN] + PA2351 [metI]/PA5504 [metI] + PA5505 [metQ]/PA3931 [metQ]/PA2349 [metQ] (relation type not given).
  Urea is linked to the complex of PA4862 [urtE] + PA4861 [urtD] + PA4860 [urtC] + PA4859 [urtB] + PA4858 [urtA] (relation type not given).
  Sucrose/Maltose/alpha,alpha-Trehalose is linked to PA3187 [msmX] (relation type not given).
  Dipeptide/Heme/5-Aminolevulinate is linked to the complex of PA4506 [dppF] + PA4505 [dppD] + PA4504 [dppC] + PA4503 [dppB] + PA4496 [dppA] group (PA4496 [dppA], PA4500 [dppA], PA4502 [dppA], PA5317 [dppA], PA4497 [dppA]) (relation type not given).
  alpha,alpha-Trehalose/Maltose is linked to PA2341 [malK] (relation type not given).
  Cellobiose is linked to PA3187 [msmX] (relation type not given).
  alpha-1,5-L-Arabinobiose/alpha-1,5-L-Arabinotriose/alpha-1,5-L-Arabinotetraose is linked to PA3187 [msmX] (relation type not given).
  Chitobiose is linked to PA3187 [msmX] (relation type not given).
  Phospholipid is linked to the complex of PA4456 [mlaF]/PA3212 [mlaF] + PA4455 [mlaE]/PA3211 [mlaE] + PA4453 [mlaC] + PA4454 [mlaD]/PA3213 [mlaD] + PA4452 [mlaB] (relation type not given).
  Vitamin B12 is linked to PA4045 [btuF] (relation type not given).
  Coelichelin/Fe-enterobactin is linked to the complex of fepB + fepD + fepC + fepG (relation type not given).
  D-Glucose/D-Mannose is linked to the complex of PA3187 [msmX] + PA3188 [gtsC] + PA3189 [gtsB] + PA3190 [gtsA] (relation type not given).
  Adenosine/Inosine/Uridine is linked to the complex of PA0146 [bmpA] + PA0138 [nupC] + PA0136 [nupA] + PA0137 [nupB] (relation type not given).
  Zinc cation is linked to the complex of znuC/PA2408 [znuC] + znuB/PA2409 [znuB] + PA2407 [znuA]/PA5498 [znuA] (relation type not given).
  AI-2/D-Ribose/D-Xylose is linked to the complex of rbsA + rbsC + rbsB (relation type not given).

Genes
  cysP (PA1493): sulfate ABC transporter substrate-binding protein [K02048]
  sbp (PA0283): sulfate-binding protein [K23163]
  cysT (PA0282): sulfate transporter CysT [K02046]
  cysW (PA0281): sulfate transporter CysW [K02047]
  cysA (PA0280): sulfate.thiosulfate ABC transporter ATP-binding protein CysA [K02045; EC 7.3.2.3]
  PA3938: taurine-binding protein [K15551]
  PA3936: taurine ABC transporter permease [K15552]
  PA3937: taurine ABC transporter ATP-binding protein [K10831; EC 7.6.2.7]
  PA3449: hypothetical protein [K15553]
  PA2595: hypothetical protein [K15553]
  PA2594: hypothetical protein [K15553]
  PA3445: hypothetical protein [K15553]
  PA0186: ABC transporter [K15553]
  PA2596: hypothetical protein [K15553]
  PA2599: hypothetical protein [K15553]
  PA2309: hypothetical protein [K15553]
  PA2296: hypothetical protein [K15553]
  PA3443: ABC transporter permease [K15554]
  PA3448: ABC transporter permease [K15554]
  PA0185: ABC transporter permease [K15554]
  PA2307: ABC transporter permease [K15554]
  PA2295: ABC transporter permease [K15554]
  PA3442: aliphatic sulfonates ABC transporter ATP-binding subunit [K15555; EC 7.6.2.14]
  PA0184: ABC transporter ATP-binding protein [K15555; EC 7.6.2.14]
  PA3447: ABC transporter ATP-binding protein [K15555; EC 7.6.2.14]
  PA2308: ABC transporter ATP-binding protein [K15555; EC 7.6.2.14]
  PA2294: ABC transporter ATP-binding protein [K15555; EC 7.6.2.14]
  modA (PA1863): molybdenum ABC transporter substrate-binding protein ModA [K02020]
  modB (PA1862): molybdenum ABC transporter permease ModB [K02018]
  modC (PA1861): molybdenum ABC transporter ATP-binding protein ModC [K02017; EC 7.3.2.5]
  PA5217: iron ABC transporter substrate-binding protein [K02012]
  hitA (PA4687): ferric iron-binding periplasmic protein HitA [K02012]
  PA5216: iron ABC transporter substrate-binding protein [K02011]
  hitB (PA4688): iron (III)-transporter permease HitB [K02011]
  PA3538: ABC transporter ATP-binding protein [K02010; EC 7.2.2.7]
  potD (PA3610): polyamine ABC transporter substrate-binding protein PotD [K11069]
  PA0323: ABC transporter [K11069]
  PA0203: ABC transporter [K11069]
  potC (PA3609): polyamine ABC transporter permease PotC [K11070]
  PA0324: ABC transporter permease [K11070]
  PA0204: ABC transporter permease [K11070]
  potB (PA3608): polyamine ABC transporter permease PotB [K11071]
  PA0325: ABC transporter permease [K11071]
  PA0205: ABC transporter permease [K11071]
  potA (PA3607): polyamine transporter ATP-binding protein PotA [K11072; EC 7.6.2.11]
  PA0206: spermidine/putrescine ABC transporter ATP-binding protein [K11072; EC 7.6.2.11]
  PA0326: ABC transporter ATP-binding protein [K11072; EC 7.6.2.11]
  spuD (PA0300): putrescine ABC transporter substrate-binding protein SpuD [K11073]
  spuE (PA0301): spermidine ABC transporter substrate-binding protein SpuE [K11073]
  PA1410: spermidine/putrescine-binding protein [K11073]
  PA2711: spermidine/putrescine-binding protein [K11073]
  PA2592: spermidine/putrescine-binding protein [K11073]
  PA0295: polyamine binding protein [K11073]
  spuH (PA0304): polyamine transporter PotI [K11074]
  spuG (PA0303): polyamine transporter PotH [K11075]
  spuF (PA0302): polyamine transporter PotG [K11076; EC 7.6.2.16]
  PA5096: ABC transporter [K02002]
  PA0030: hypothetical protein [K02002]
  PA5103: hypothetical protein [K02002]
  PA5378: hypothetical protein [K02002]
  PA5388: hypothetical protein [K02002]
  PA3236: glycine betaine-binding protein [K02002]
  PA5095: ABC transporter permease [K02001]
  PA5377: ABC transporter permease [K02001]
  PA5094: ABC transporter ATP-binding protein [K02000; EC 7.6.2.9]
  PA5376: ABC transporter ATP-binding protein [K02000; EC 7.6.2.9]
  PA3889: ABC transporter [K05845]
  PA3890: ABC transporter permease [K05846]
  PA3888: ABC transporter permease [K05846]
  PA3891: ABC transporter ATP-binding protein [K05847; EC 7.6.2.9]
  PA2341: maltose ABC transporter ATP-binding protein [K10111; EC 7.5.2.-]
  PA3187: ABC transporter ATP-binding protein [K10112; EC 7.5.2.-]
  PA2338: maltose/mannitol ABC transporter substrate-binding protein [K10227]
  PA2339: binding-protein-dependent maltose/mannitol transport protein [K10228]
  PA2340: binding-protein-dependent maltose/mannitol transport protein [K10229]
  PA4453: hypothetical protein [K07323]
  PA4454: hypothetical protein [K02067]
  PA3213: hypothetical protein [K02067]
  PA4455: ABC transporter permease [K02066]
  PA3211: ABC transporter permease [K02066]
  PA4452: hypothetical protein [K07122]
  PA4456: ABC transporter ATP-binding protein [K02065]
  PA3212: ABC transporter ATP-binding protein [K02065]
  PA0146: hypothetical protein [K07335]
  PA0137: ABC transporter permease [K23535]
  PA0138: ABC transporter permease [K23536]
  PA0136: ABC transporter ATP-binding protein [K23537]
  PA3190: sugar ABC transporter substrate-binding protein [K17315]
  PA3189: sugar ABC transporter permease [K17316]
  PA3188: sugar ABC transporter permease [K17317]
  rbsB (PA1946): ribose ABC transporter substrate-binding protein [K10439]
  rbsC (PA1948): ribose ABC transporter permease [K10440]
  rbsA (PA1947): ribose transporter RbsA [K10441; EC 7.5.2.7]
  PA2548: hypothetical protein [K02040]
  pstS (PA5369): phosphate ABC transporter substrate-binding protein [K02040]
  pstC (PA5368): phosphate ABC transporter permease [K02037]
  pstA (PA5367): phosphate ABC transporter permease [K02038]
  pstB (PA5366): phosphate ABC transporter ATP-binding protein [K02036; EC 7.3.2.1]
  PA3313: hypothetical protein [K02044]
  PA3383: phosphonate ABC transporter substrate-binding protein [K02044]
  PA3315: phosphonates ABC transporter permease [K02042]
  PA3316: ABC transporter permease [K02042]
  phnE (PA3382): phosphonate transporter PhnE [K02042]
  PA3314: phosphonates ABC transporter ATP-binding protein [K02041; EC 7.3.2.2]
  phnC (PA3384): phosphonate ABC transporter ATP-binding protein [K02041; EC 7.3.2.2]
  hisM (PA2925): histidine ABC transporter permease HisM [K10015]
  hisQ (PA2924): histidine ABC transporter permease HisQ [K10016]
  hisP (PA2926): histidine ABC transporter ATP-binding protein HisP [K10017; EC 7.4.2.1]
  hisJ (PA2923): histidine ABC transporter substrate-binding protein HisJ [K10014]
  PA1342: ABC transporter [K10001]
  PA1340: amino acid ABC transporter permease [K10002]
  PA1341: amino acid ABC transporter permease [K10003]
  PA1339: amino acid ABC transporter ATP binding protein [K10004; EC 7.4.2.1]
  PA3858: amino acid-binding protein [K09969]
  PA0314: L-cysteine ABC transporter protein FliY [K02424]
  PA0313: L-cysteine ABC transporter protein YecS [K10009]
  aotJ (PA0888): arginine/ornithine ABC transporter substrate-binding protein AotJ [K10022]
  PA3865: amino acid binding protein [K10022]
  aotM (PA0890): arginine/ornithine ABC transporter permease AotM [K10023]
  aotQ (PA0889): arginine/ornithine ABC transporter permease AotQ [K10024]
  aotP (PA0892): arginine/ornithine ABC transporter ATP-binding protein AotP [K10025; EC 7.4.2.1]
  PA5153: amino acid ABC transporter substrate-binding protein [K23055]
  PA5154: ABC transporter permease [K23056]
  PA5155: amino acid ABC transporter permease [K23057]
  PA5152: ABC transporter ATP-binding protein [K23058; EC 7.4.2.1]
  PA1260: amino acid ABC transporter substrate-binding protein [K23061]
  PA1258: ABC transporter permease [K23062]
  PA1257: amino acid ABC transporter permease [K23063]
  PA1256: amino acid ABC transporter ATP binding protein [K23064; EC 7.4.2.1]
  braC (PA1074): branched-chain amino acid ABC transporter substrate-binding protein BraC [K01999]
  PA4913: ABC transporter [K01999]
  amiC (PA3364): aliphatic amidase expression-regulating protein [K01999]
  braD (PA1073): branched-chain amino acid ABC transporter permease BraD [K01997]
  PA4912: branched-chain amino acid ABC transporter [K01997]
  braE (PA1072): branched-chain amino acid ABC transporter permease BraE [K01998]
  PA4911: branched-chain amino acid ABC transporter permease [K01998]
  braF (PA1071): ABC transporter ATP-binding protein [K01995]
  PA4910: ABC transporter ATP-binding protein [K01995]
  braG (PA1070): ABC transporter ATP-binding protein [K01996]
  PA4909: ABC transporter ATP-binding protein [K01996]
  PA5505: TonB-dependent receptor [K02073]
  PA3931: hypothetical protein [K02073]
  PA2349: hypothetical protein [K02073]
  PA2351: ABC transporter permease [K02072]
  PA5504: D-methionine ABC transporter [K02072]
  PA5503: ABC transporter ATP-binding protein [K02071]
  PA2350: methionine ABC transporter ATP-binding protein [K02071]
  PA4858: hypothetical protein [K11959]
  PA4859: ABC transporter permease [K11960]
  PA4860: ABC transporter permease [K11961]
  PA4861: ABC transporter ATP-binding protein [K11962]
  PA4862: ABC transporter ATP-binding protein [K11963]
  PA4496: ABC transporter [K12368]
  PA4500: ABC transporter [K12368]
  PA4502: ABC transporter [K12368]
  PA5317: dipeptide ABC transporter substrate-binding protein [K12368]
  PA4497: ABC transporter [K12368]
  PA4503: ABC transporter permease [K12369]
  PA4504: ABC transporter permease [K12370]
  PA4505: ABC transporter ATP-binding protein [K12371]
  PA4506: peptide ABC transporter ATP-binding protein [K12372]
  PA2058: ABC transporter [K13893]
  PA1810: ABC transporter [K13893]
  PA1811: solute-binding protein [K13893]
  PA2059: ABC transporter permease [K13894]
  PA1809: ABC transporter permease [K13894]
  PA1808: ABC transporter permease [K13895]
  PA2060: ABC transporter permease [K13895]
  PA2061: ABC transporter ATP-binding protein [K13896]
  PA1807: ABC transporter ATP-binding protein [K13896]
  fepB (PA4159): iron-enterobactin transporter periplasmic binding protein [K23185]
  fepD (PA4160): ferric enterobactin transporter FepD [K23186]
  fepG (PA4161): ferric enterobactin transporter FepG [K23187]
  fepC (PA4158): ferric enterobactin transporter FepC [K23188; EC 7.2.2.17, 7.2.2.-]
  PA4045: hypothetical protein [K06858]
  PA2407: adhesion protein [K09815]
  PA5498: adhesin [K09815]
  PA2409: ABC transporter permease [K09816]
  znuB (PA5501): zinc ABC transporter permease [K09816]
  PA2408: ABC transporter ATP-binding protein [K09817; EC 7.2.2.20]
  znuC (PA5500): zinc transporter ZnuC [K09817; EC 7.2.2.20]
  wzm (PA5451): LPS efflux transporter membrane protein [K09690]
  PA2678: ABC transporter permease [K09690]
  wzt (PA5450): ABC transporter [K09691; EC 7.5.2.14]
  PA1386: ABC transporter ATP-binding protein [K09691; EC 7.5.2.14]
  PA2986: hypothetical protein [K09808]
  PA2988: hypothetical protein [K09808]
  PA2987: lipoprotein-releasing system ABC transporter ATP-binding protein [K09810; EC 7.6.2.-]
  PA1478: heme exporter protein CcmD [K02196]
  ccmC (PA1477): heme exporter protein CcmC [K02195]
  ccmB (PA1476): heme exporter protein CcmB [K02194]
  ccmA (PA1475): cytochrome c biogenesis ATP-binding export protein CcmA [K02193; EC 7.6.2.5]
  PA3828: hypothetical protein [K07091]
  PA3827: hypothetical protein [K11720]
  PA4461: ABC transporter ATP-binding protein [K06861; EC 7.5.2.5]
  nosY (PA3395): membrane protein NosY [K19341]
  nosF (PA3394): copper ABC transporter ATP-binding protein [K19340]
  ftsX (PA0375): cell division protein FtsX [K09811]
  ftsE (PA0374): cell division protein FtsE [K09812]
  msbA (PA4997): transporter MsbA [K11085; EC 7.5.2.6]
  PA4143: toxin transporter [K13409]
  PA3228: ABC transporter ATP-binding protein/permease [K18893]
  PA1876: ABC transporter ATP-binding protein/permease [K12541]
  hasD (PA3406): transporter HasD [K12536]
  aprD (PA1246): alkaline protease secretion ATP-binding protein AprD [K12536]
  pvdT (PA2390): pyoverdine biosynthesis protein PvdT [K05685; EC 7.6.2.-]
  pvdE (PA2397): pyoverdine biosynthesis protein PvdE [K06160]

Compounds on the reference map, across all species
Orthophosphate; L-Glutamate; D-Glucose; Heme; Manganese; Glycine; Zinc cation; L-Alanine; L-Lysine; L-Aspartate; Glutathione; Sulfate; L-Arginine; L-Glutamine; L-Serine; Copper; L-Ornithine; L-Phenylalanine; Urea; Nitrite; Sucrose; sn-Glycerol 3-phosphate; D-Fructose; Oligopeptide; Dipeptide; Choline; Glycerol; Biotin; D-Ribose; L-Leucine; Putrescine; L-Histidine; myo-Inositol; N-Acetyl-D-glucosamine; L-Proline; L-Amino acid; D-Mannose; Cobalt ion; D-Xylose; L-Valine; Cellobiose; L-Threonine; Maltose; Adenosine; Lactose; Nitrate; Taurine; Riboflavin; L-Arabinose; HCO3-; Nickel; Inosine; Uridine; Spermidine; Thiosulfate; Deoxyguanosine; D-Galacturonate; Lipopolysaccharide; Thiamine; Xylitol; Guanosine; Mannitol; L-Isoleucine; 5-Aminolevulinate; Pectate; Cytidine; Carnitine; L-Cystine; Raffinose; Erythritol; Deoxyuridine; Deoxyadenosine; Betaine; D-Sorbitol; D-Methionine; Phospholipid; Deoxycytidine; Choline sulfate; Cyclomaltodextrin; alpha,alpha-Trehalose; Orthophosphoric monoester; Hydroxyproline; Inositol 1-phosphate; 4-Trimethylammoniobutanoate; 4-Amino-5-hydroxymethyl-2-methylpyrimidine; Sodium cation; Cyanate; D-Allose; Phthalate; Xylobiose; Bacitracin; Chitobiose; Nopaline; D-Rhamnose; Xanthosine; Lipoprotein; Maltotriose; Maltodextrin; Oleandomycin; Isomaltotriose; Digalacturonate; 2-Aminoethylphosphonate; Galactose oligosaccharide; Methyl beta-D-galactoside; (E)-4-(Trimethylammonio)but-2-enoate; Octopine; Ciprofloxacin; Melibiose; Deoxyinosine; Vitamin B12; Fe(III)hydroxamate; Fe(III)dicitrate; Fe-enterobactin; Molybdate; Norfloxacin; Capsular polysaccharide; Lipo-oligosaccharide; Teichoic acid; Hemine; Sparfloxacin; Moxifloxacin; Polymyxin B; Colistin sulfate; Fe2+; Fe3+; Alkanesulfonate; Coelichelin; AI-2; Mannopine; Nickel(2+); N-Formyl-4-amino-5-aminomethyl-2-methylpyrimidine; alpha-1,5-L-Arabinobiose; alpha-1,5-L-Arabinotriose; alpha-1,5-L-Arabinotetraose; Aldotetraouronic acid; Tungstate; D-Galactofuranose; S-Methyl-L-cysteine; Maltotetraose

References
  Tomii K and Kanehisa M. A comparative analysis of ABC transporters in complete microbial genomes. Genome Res 8:1048-59 (1998) PMID:9799792
  Sperandeo P et al. Functional analysis of the protein machinery required for transport of lipopolysaccharide to the outer membrane of Escherichia coli. J Bacteriol 190:4460-9 (2008) doi:10.1128/JB.00270-08
  Ruiz N et al. Identification of two inner-membrane proteins required for the transport of lipopolysaccharide to the outer membrane of Escherichia coli. Proc Natl Acad Sci U S A 105:5537-42 (2008) doi:10.1073/pnas.0801196105
  Omata T et al. Identification of an ATP-binding cassette transporter involved in bicarbonate uptake in the cyanobacterium Synechococcus sp. strain PCC 7942. Proc Natl Acad Sci U S A 96:13571-6 (1999) doi:10.1073/pnas.96.23.13571
  Quintero MJ et al. Identification of genes encoding amino acid permeases by inactivation of selected ORFs from the Synechocystis genomic sequence. Genome Res 11:2034-40 (2001) doi:10.1101/gr.196301
  Picossi S et al. ABC-type neutral amino acid permease N-I is required for optimal diazotrophic growth and is repressed in the heterocysts of Anabaena sp. strain PCC 7120. Mol Microbiol 57:1582-92 (2005) doi:10.1111/j.1365-2958.2005.04791.x
  Valladares A et al. An ABC-type, high-affinity urea permease identified in cyanobacteria. Mol Microbiol 43:703-15 (2002) doi:10.1046/j.1365-2958.2002.02778.x
  Richard-Fogal CL et al. Topology and function of CcmD in cytochrome c maturation. J Bacteriol 190:3489-93 (2008) doi:10.1128/JB.00146-08
  Suzuki H et al. The yliA, -B, -C, and -D genes of Escherichia coli K-12 encode a novel glutathione importer with an ATP-binding cassette. J Bacteriol 187:5861-7 (2005) doi:10.1128/JB.187.17.5861-5867.2005
  Novikova M et al. The Escherichia coli Yej transporter is required for the uptake of translation inhibitor microcin C. J Bacteriol 189:8361-5 (2007) doi:10.1128/JB.01028-07
  Tikhonova EB et al. Reconstitution of the Escherichia coli macrolide transporter: the periplasmic membrane fusion protein MacA stimulates the ATPase activity of MacB. Mol Microbiol 63:895-910 (2007) doi:10.1111/j.1365-2958.2006.05549.x
  Yamanaka H et al. MacAB is involved in the secretion of Escherichia coli heat-stable enterotoxin II. J Bacteriol 190:7693-8 (2008) doi:10.1128/JB.00853-08
